SRR9220652.asm1 (Gibbons-Lab/2021_microbiome_course_data): Amino Acid Metabolism
Organism: an organism or community that the file does not name
51 reactions and 21 genes.
The model file names no subsystems; reactions are grouped by the subsystem or pathway that their identifiers have in BiGG, VMH, KEGG or MetaCyc, so a group may be only a fragment of its pathway.

1. 2 hydroxy 3 methylbutanoate dehydrogenase
   3-Methyl-2-oxobutanoate + H+ + NADH <=> 2 hydroxy 3 methyl butanoate + NAD+  (cytosol)
   Genes: k141_167_22

2. 2 hydroxy 3 methylpentanoate dehydrogenase
   (S)-3-Methyl-2-oxopentanoate + H+ + NADH <=> 2 hydroxy 3 methyl pentanoate + NAD+  (cytosol)
   Genes: k141_167_22

3. 2 methylbutanal dehydrogenase acid forming
   2 methylbutyraldehyde + H2O + NAD+ <=> 2 methyl butanoic acid + 2 H+ + NADH  (cytosol)

4. Acetolactate synthase, EC 2.2.1.6
   (S)-2-Acetolactate + Thiamine diphosphate <=> Hydroxy ethyl Thiamin diphosphate + Pyruvate  (cytosol)
   Genes: k141_9_8

5. O3-Acetyl-L-serine acetate-lyase (adding hydrogen sulfide)
   O-Acetyl-L-serine + Reduced thioredoxin + Thiosulfate => Acetate + L-Cysteine + Sulfite + Oxidized thioredoxin + H+  (cytosol)
   Genes: k141_36_49

6. Aspartate transaminase
   2-Oxoglutarate + L-Cysteine => L-Glutamate + Mercaptopyruvate  (cytosol)
   Genes: k141_15_29

7. Aminopeptidase
   Ala L glu L + H2O <=> L-Alanine + L-Glutamate  (cytosol)
   Genes: k141_162_30

8. Aminopeptidase
   Ala-Gln + H2O <=> L-Alanine + L-Glutamine  (cytosol)
   Genes: k141_162_30

9. Aminopeptidase
   Ala L asp L + H2O <=> L-Alanine + L-Aspartate  (cytosol)
   Genes: k141_162_30

10. Aminopeptidase
   H2O + H+ + Met L ala L C8H16N2O3S <=> L-Alanine + L-Methionine  (cytosol)
   Genes: k141_162_30

11. Aminopeptidase
   Ala-L-Thr-L + H2O <=> L-Alanine + L-Threonine  (cytosol)
   Genes: k141_162_30

12. Aminopeptidase
   L-alanylglycine + H2O <=> L-Alanine + Glycine  (cytosol)
   Genes: k141_162_30

13. Aminopeptidase
   Ala-Leu + H2O <=> L-Alanine + L-Leucine  (cytosol)
   Genes: k141_162_30

14. Aminopeptidase
   Ala-His + H2O <=> L-Alanine + L-Histidine  (cytosol)
   Genes: k141_162_30

15. Gly-Leu aminopeptidase
   Gly-Leu + H2O <=> Glycine + L-Leucine + H+  (cytosol)
   Genes: k141_162_30

16. Aminopeptidase
   Gly asn L + H2O <=> L-Asparagine + Glycine  (cytosol)
   Genes: k141_162_30

17. Aminopeptidase
   Gly asp L + H2O <=> L-Aspartate + Glycine  (cytosol)
   Genes: k141_162_30

18. Argininosuccinate synthase, reversible
   L-Aspartate + ATP + L-Citrulline => AMP + N(omega)-(L-Arginino)succinate + Diphosphate + H+  (cytosol)
   Genes: k141_87_21

19. L-Aspartate 2-oxoglutarate aminotransferase
   L-Arogenate + Oxaloacetate <=> L-Aspartate + Prephenate + H+  (cytosol)

20. Aminopeptidase
   Gly-Gln + H2O <=> L-Glutamine + Glycine  (cytosol)
   Genes: k141_162_30

21. Carbamoyl-phosphate synthase (glutamine-hydrolysing)
   2 ATP + L-Glutamine + H2O + Bicarbonate => 2 ADP + Carbamoyl phosphate + L-Glutamate + 2 H+ + Phosphate  (cytosol)
   Genes: k141_36_8 and k141_36_9

22. Ornithine carbamoyltransferase
   Carbamoyl phosphate + Ornithine <=> L-Citrulline + H+ + Phosphate  (cytosol)
   Genes: k141_78_36

23. Aminopeptidase
   Gly glu L + H2O <=> L-Glutamate + Glycine  (cytosol)
   Genes: k141_162_30

24. Ornithine transacetylase, EC 2.3.1.35
   N2-Acetyl-L-ornithine + L-Glutamate <=> N-Acetyl-L-glutamate + Ornithine  (cytosol)

25. Aminopeptidase
   Gly-Met + H2O <=> Glycine + L-Methionine  (cytosol)
   Genes: k141_162_30

26. Gly-Cys aminopeptidase
   Gly-Cys + H2O <=> L-Cysteine + Glycine + H+  (cytosol)
   Genes: k141_162_30

27. Gly-Phe aminopeptidase
   Gly-Phe + H2O <=> Glycine + L-Phenylalanine + H+  (cytosol)
   Genes: k141_162_30

28. Gly-Try aminopeptidase
   Gly-Tyr + H2O <=> Glycine + L-Tyrosine + H+  (cytosol)
   Genes: k141_162_30

29. Phospho-threonine phosphatase
   H2O + L-Threonine O-3-phosphate <=> Phosphate + L-Threonine  (cytosol)
   Genes: k141_142_11

30. Aminopeptidase
   Gly pro L C7H12N2O3 + H2O => Glycine + H+ + L-Proline  (cytosol)
   Genes: k141_162_30

31. Aminopeptidase
   H2O + Proline-histidine-glutamine tripeptide => L-Glutamate + L-Histidine + L-Proline  (cytosol)
   Genes: k141_162_30

32. Aminopeptidase
   H2O + Lysine-glutamine-glycine tripeptide => L-Glutamate + Glycine + L-Lysine  (cytosol)
   Genes: k141_162_30

33. Aminopeptidase
   Glycine-glycine-glutamine tripeptide + H2O => L-Glutamine + 2 Glycine  (cytosol)
   Genes: k141_162_30

34. Aminopeptidase
   H2O + Serine-glutamine-glycine tripeptide => L-Glutamate + Glycine + L-Serine  (cytosol)
   Genes: k141_162_30

35. Aspartate-semialdehyde dehydrogenase
   4-Phospho-L-aspartate + NADPH + H+ <=> L-Aspartate 4-semialdehyde + NADP+ + Phosphate  (cytosol)
   Genes: k141_176_12

36. Cystathionine gamma-lyase
   O-Acetyl-L-serine + L-Homocysteine => Acetate + L-Cystathionine + H+  (cytosol)
   Genes: k141_176_3 and k141_176_4

37. 3-deoxy-D-arabino-heptulosonate 7-phosphate synthetase
   D-Erythrose 4-phosphate + H2O + Phosphoenolpyruvate => 2-Dehydro-3-deoxy-D-arabino-heptonate 7-phosphate + Phosphate  (cytosol)
   Genes: k141_176_28

38. 3-dehydroquinate synthase
   2-Dehydro-3-deoxy-D-arabino-heptonate 7-phosphate => 3-Dehydroquinate + Phosphate  (cytosol)
   Genes: k141_176_29

39. 2 oxobutanoyl coa phosphotransacetylation
   2-Methylbutanoyl-CoA + Phosphate => 2 methylbutanoyl p + CoA  (cytosol)
   Genes: k141_92_7

40. 2 methylbutanoyl p acyl kinase
   2 methylbutanoyl p + ADP => 2 methyl butanoic acid + ATP  (cytosol)
   Genes: k141_171_19

41. Isovaleryl coa phosphotransacetylation
   Isovaleryl-CoA + Phosphate => CoA + Isovaleryl phosphate  (cytosol)
   Genes: k141_92_7

42. Isovaleryl p acyl kinase
   ADP + Isovaleryl phosphate => 3 methylbutanoic acid + ATP  (cytosol)
   Genes: k141_171_19

43. Isobutyryl phosphotransacetylase
   Isobutyryl-CoA + Phosphate => CoA + Isobutyryl phosphate  (cytosol)
   Genes: k141_92_7

44. Isobutyryl p acyl kinase
   ADP + Isobutyryl phosphate => 2 methylpropanoic acid + ATP  (cytosol)
   Genes: k141_171_19

45. 2 methylpropanoic acid transport H symport
   2 methylpropanoic acid [cytosol] + H+ [cytosol] <=> 2 methylpropanoic acid [extracellular space] + H+ [extracellular space]

46. Shikimate kinase
   ATP + Shikimate => ADP + Shikimate 5-phosphate + H+  (cytosol)
   Genes: k141_176_33

47. 3-phosphoshikimate 1-carboxyvinyltransferase
   Phosphoenolpyruvate + Shikimate 5-phosphate <=> 5-O-(1-Carboxyvinyl)-3-phosphoshikimate + Phosphate  (cytosol)
   Genes: k141_176_32

48. Chorismate synthase
   5-O-(1-Carboxyvinyl)-3-phosphoshikimate => Chorismate + Phosphate  (cytosol)
   Genes: k141_176_30

49. Threonine synthase
   H2O + O-Phospho-L-homoserine => Phosphate + L-Threonine  (cytosol)
   Genes: k141_104_18

50. Histidinol-phosphatase
   H2O + L-Histidinol phosphate => L-Histidinol + Phosphate  (cytosol)

51. Phosphoribosyl-ATP pyrophosphatase
   H2O + 1-(5-Phosphoribosyl)-ATP => Diphosphate + 1-(5-Phosphoribosyl)-AMP + H+  (cytosol)

Genes: k141_167_22, k141_171_19, k141_9_8, k141_36_49, k141_162_30, k141_87_21, k141_176_12, k141_15_29, k141_36_8, k141_36_9, k141_176_30, k141_176_3, k141_176_4, k141_176_28, k141_176_29, k141_78_36, k141_176_32, k141_92_7, k141_142_11, k141_176_33, k141_104_18